SRR9206125.asm1 (Gibbons-Lab/2021_microbiome_course_data): Starch and sucrose metabolism
Organism: an organism or community that the file does not name
10 reactions and 11 genes.
The model file names no subsystems; reactions are grouped by the subsystem or pathway that their identifiers have in BiGG, VMH, KEGG or MetaCyc, so a group may be only a fragment of its pathway.

1. Beta-glucosidase, EC 3.2.1.21, 3.2.1.74
   Cellobiose + H2O <=> 2 D-Glucose  (cytosol)
   Genes: k141_47_255 or k141_71_69

2. Maltose 6  phosphate glucosidase, EC 3.2.1.122
   H2O + Maltose 6'-phosphate <=> D-Glucose 6-phosphate + D-Glucose  (cytosol)

3. Beta-glucoside kinase
   ATP + Cellobiose + H2O => ADP + D-Glucose 6-phosphate + D-Glucose + H+  (cytosol)
   Genes: k141_47_118

4. RXN-12960
   ATP + Maltose <=> ADP + H+ + Alpha-maltose 1-phosphate  (cytosol)
   Genes: k141_28_12

5. Maltosyltransferase  4 units specific
   2 Alpha-maltose 1-phosphate => Glycogen 4 units linear glucan + 2 Phosphate  (cytosol)

6. 1 4 alpha glucan branching enzyme  glyg4n   bglyg4n
   Glycogen 4 units linear glucan => Branching glycogen 4 units  (cytosol)

7. Glycogen debranching enzyme  bglyg4n   glyg4n
   Branching glycogen 4 units => Glycogen 4 units linear glucan  (cytosol)
   Genes: k141_18_187

8. Isoamylase
   Branching glycogen 4 units + H2O => Maltotetraose  (cytosol)
   Genes: k141_18_187

9. Alpha glucosidase, EC 3.2.1.20
   H2O + Maltose => 2 D-Glucose  (cytosol)
   Genes: k141_14_84 or k141_28_10 or k141_28_11 or k141_28_12 or k141_28_20 or k141_41_54

10. MNXR86162
   Maltose + Phosphate => H2O + Maltose 6'-phosphate  (cytosol)
   Genes: k141_66_31

Genes: k141_47_255, k141_71_69, k141_47_118, k141_18_187, k141_28_12, k141_14_84, k141_28_10, k141_28_11, k141_28_20, k141_41_54, k141_66_31